P_copri_DSM18205 (cumbof/muODE): sedoheptulose bisphosphate bypass
Organism: an organism or community that the file does not name
5 reactions and 3 genes.

reaction | equation | compartment | EC | gene rule | PMID
D-fructose-1,6-bisphosphate D-glyceraldehyde-3-phosphate-lyase (glycerone-phosphate-forming) | D-fructose-1,6-bisphosphate <=> Glycerone-phosphate + Glyceraldehyde3-phosphate | cytosol | 4.1.2.13 | NZ_GG662012_1_144 | -
Sedoheptulose 1,7-bisphosphate D-glyceraldehyde-3-phosphate-lyase | Sedoheptulose 1,7-bisphosphate <=> Glycerone-phosphate + D-Erythrose4-phosphate | cytosol | 4.1.2.13 | NZ_GG662012_1_144 | -
D-Fructose 1-phosphate D-glyceraldehyde-3-phosphate-lyase | D-fructose-1-phosphate <=> Glycerone-phosphate + D-Glyceraldehyde | cytosol | 4.1.2.13 | NZ_GG662012_1_144 | -
beta-D-fructose-1,6-bisphosphate D-glyceraldehyde-3-phosphate-lyase (glycerone-phosphate-forming) | 1,6-di-O-phosphonato-beta-D-fructofuranose <=> Glycerone-phosphate + Glyceraldehyde3-phosphate | cytosol | 4.1.2.13 | NZ_GG662012_1_144 | -
ATP:Sedoheptulose 7-phosphate 1-phosphotransferase | ATP + Sedoheptulose7-phosphate => H+ + ADP + Sedoheptulose 1,7-bisphosphate | cytosol | 2.7.1.11 | NZ_GG662006_1_232 or NZ_GG662008_1_14 | -